Pathway: Metabolic pathways - Brevundimonas nasdae (part 3 of 7)
KEGG pathway bnd01100
Organism: Brevundimonas nasdae (Prokaryotes > Bacteria > Alphaproteobacteria > Brevundimonas)
Projected from a reference pathway through KEGG orthologs, so not all of it need apply to this organism.

Pentose phosphate pathway, non-oxidative phase, fructose-6P => ribose-5P (module M00007, complete in this genome)
2) D-Erythrose 4-phosphate + D-Fructose 6-phosphate <=> Sedoheptulose 7-phosphate + D-Glyceraldehyde 3-phosphate. Sedoheptulose 7-phosphate + D-Glyceraldehyde 3-phosphate <=> D-Erythrose 4-phosphate + D-Fructose 6-phosphate (R08575, EC 2.2.1.2). Catalysed by transaldolase: KWG56_04295, fsa (KWG56_15315).
3) Sedoheptulose 7-phosphate + D-Glyceraldehyde 3-phosphate <=> D-Ribose 5-phosphate + D-Xylulose 5-phosphate (R01641, EC 2.2.1.1). Catalysed by transketolase: tkt.
4) D-Xylulose 5-phosphate <=> D-Ribulose 5-phosphate. D-Ribulose 5-phosphate <=> D-Xylulose 5-phosphate (R01529, EC 5.1.3.1). Catalysed by ribulose-phosphate 3-epimerase: rpe (KWG56_14435).
5) D-Ribulose 5-phosphate <=> D-Ribose 5-phosphate. D-Ribose 5-phosphate <=> D-Ribulose 5-phosphate (R01056, EC 5.3.1.6). Catalysed by ribose 5-phosphate isomerase A: rpiA (KWG56_04140).

Coenzyme A biosynthesis, pantothenate => CoA (module M00120, complete in this genome)
1) Pantothenate <=> D-4'-Phosphopantothenate. ATP + Pantothenate <=> ADP + D-4'-Phosphopantothenate (R03018, EC 2.7.1.33). Catalysed by type III pantothenate kinase: KWG56_04680.
2) D-4'-Phosphopantothenate <=> (R)-4'-Phosphopantothenoyl-L-cysteine. CTP + D-4'-Phosphopantothenate + L-Cysteine <=> CMP + Diphosphate + (R)-4'-Phosphopantothenoyl-L-cysteine (R04231, EC 6.3.2.5). Catalysed by phosphopantothenoylcysteine decarboxylase / phosphopantothenate---cysteine ligase: coaBC (KWG56_16145).
3) (R)-4'-Phosphopantothenoyl-L-cysteine <=> Pantetheine 4'-phosphate. (R)-4'-Phosphopantothenoyl-L-cysteine <=> Pantetheine 4'-phosphate + CO2 (R03269, EC 4.1.1.36). Catalysed by phosphopantothenoylcysteine decarboxylase / phosphopantothenate---cysteine ligase: coaBC.
4) Pantetheine 4'-phosphate <=> Dephospho-CoA. ATP + Pantetheine 4'-phosphate <=> Diphosphate + Dephospho-CoA (R03035, EC 2.7.7.3). Catalysed by pantetheine-phosphate adenylyltransferase: coaD (KWG56_09160).
5) Dephospho-CoA <=> CoA. ATP + Dephospho-CoA <=> ADP + CoA (R00130, EC 2.7.1.24). Catalysed by dephospho-CoA kinase: coaE (KWG56_15095).

Galactonate degradation, De Ley-Doudoroff pathway, galactonate => glycerate-3P (module M00552, complete in this genome)
1) D-Galactonate <=> 2-Dehydro-3-deoxy-D-galactonate. D-Galactonate <=> 2-Dehydro-3-deoxy-D-galactonate + H2O (R03033, EC 4.2.1.6). Catalysed by galactonate dehydratase: dgoD (KWG56_01150).
2) 2-Dehydro-3-deoxy-D-galactonate <=> 2-Dehydro-3-deoxy-6-phospho-D-galactonate. ATP + 2-Dehydro-3-deoxy-D-galactonate <=> ADP + 2-Dehydro-3-deoxy-6-phospho-D-galactonate (R03387, EC 2.7.1.58). Catalysed by 2-dehydro-3-deoxygalactonokinase: KWG56_01135.
3) 2-Dehydro-3-deoxy-6-phospho-D-galactonate <=> D-Glyceraldehyde 3-phosphate. 2-Dehydro-3-deoxy-6-phospho-D-galactonate <=> Pyruvate + D-Glyceraldehyde 3-phosphate (R01064, EC 4.1.2.21). Catalysed by 2-dehydro-3-deoxyphosphogalactonate aldolase: KWG56_01140.
4) D-Glyceraldehyde 3-phosphate <=> 3-Phospho-D-glyceroyl phosphate. Reaction R01061 (gap), as in step 5 of module M00003.
5) 3-Phospho-D-glyceroyl phosphate <=> 3-Phospho-D-glycerate. Reaction R01512 (KWG56_10315), as in step 4 of module M00003.

Methionine degradation (module M00035, complete in this genome)
1) L-Methionine <=> S-Adenosyl-L-methionine. Orthophosphate + Diphosphate + S-Adenosyl-L-methionine <=> ATP + L-Methionine + H2O (R00177, EC 2.5.1.6). Catalysed by S-adenosylmethionine synthetase: metK (KWG56_17525).
2) S-Adenosyl-L-methionine <=> S-Adenosyl-L-homocysteine. S-Adenosyl-L-methionine + DNA cytosine <=> S-Adenosyl-L-homocysteine + 5-Methylcytosine in DNA (R04858, EC 2.1.1.37). Catalysed by DNA (cytosine-5)-methyltransferase 1: KWG56_16750.
3) S-Adenosyl-L-homocysteine <=> L-Homocysteine. S-Adenosyl-L-homocysteine + H2O <=> Adenosine + L-Homocysteine (R00192, EC 3.13.2.1). Catalysed by adenosylhomocysteinase: ahcY (KWG56_15275).
4) L-Serine + L-Homocysteine <=> L-Cystathionine. L-Serine + L-Homocysteine <=> L-Cystathionine + H2O (R01290, EC 4.2.1.22). Catalysed by cystathionine beta-synthase: KWG56_06935.

Adenine ribonucleotide biosynthesis, IMP => ADP,ATP (module M00049, complete in this genome)
1) IMP <=> N6-(1,2-Dicarboxyethyl)-AMP. GTP + IMP + L-Aspartate <=> GDP + Orthophosphate + N6-(1,2-Dicarboxyethyl)-AMP (R01135, EC 6.3.4.4). Catalysed by adenylosuccinate synthase: KWG56_10350.
2) N6-(1,2-Dicarboxyethyl)-AMP <=> AMP. N6-(1,2-Dicarboxyethyl)-AMP <=> Fumarate + AMP (R01083, EC 4.3.2.2). Catalysed by adenylosuccinate lyase: purB.
3) AMP <=> ADP. ATP + AMP <=> 2 ADP (R00127, EC 2.7.4.3). Catalysed by adenylate kinase: KWG56_02900.
4) ADP <=> ATP. ATP + NDP <=> ADP + Nucleoside triphosphate (R00331, EC 2.7.4.6). Catalysed by nucleoside-diphosphate kinase: ndk.

Histidine degradation, histidine => N-formiminoglutamate => glutamate (module M00045, complete in this genome)
1) L-Histidine <=> Urocanate. L-Histidine <=> Urocanate + Ammonia (R01168, EC 4.3.1.3). Catalysed by histidine ammonia-lyase: hutH (KWG56_04085).
2) Urocanate <=> 4-Imidazolone-5-propanoate. 4-Imidazolone-5-propanoate <=> Urocanate + H2O (R02914, EC 4.2.1.49). Catalysed by urocanate hydratase: KWG56_04090.
3) 4-Imidazolone-5-propanoate <=> N-Formimino-L-glutamate. 4-Imidazolone-5-propanoate + H2O <=> N-Formimino-L-glutamate (R02288, EC 3.5.2.7). Catalysed by imidazolonepropionase: hutI (KWG56_04105).
4) N-Formimino-L-glutamate <=> N-Formyl-L-glutamate. Reaction R02286. No gene is listed for this step.
5) N-Formyl-L-glutamate <=> L-Glutamate. Reaction R00525. No gene is listed for this step.
Alternative to steps 4-5: N-Formimino-L-glutamate <=> L-Glutamate. N-Formimino-L-glutamate + H2O <=> L-Glutamate + Formamide (R02285, EC 3.5.3.8). Catalysed by formiminoglutamase: KWG56_04100.

Entner-Doudoroff pathway, glucose-6P => glyceraldehyde-3P + pyruvate (module M00008, complete in this genome)
1) beta-D-Glucose 6-phosphate <=> D-Glucono-1,5-lactone 6-phosphate. beta-D-Glucose 6-phosphate + NADP+ <=> D-Glucono-1,5-lactone 6-phosphate + NADPH + H+ (R02736, EC 1.1.1.363, 1.1.1.49). Catalysed by glucose-6-phosphate 1-dehydrogenase: zwf (KWG56_18125).
2) D-Glucono-1,5-lactone 6-phosphate <=> 6-Phospho-D-gluconate. D-Glucono-1,5-lactone 6-phosphate + H2O <=> 6-Phospho-D-gluconate (R02035, EC 3.1.1.31). Catalysed by 6-phosphogluconolactonase: pgl (KWG56_18120).
3) 6-Phospho-D-gluconate <=> 2-Dehydro-3-deoxy-6-phospho-D-gluconate. 6-Phospho-D-gluconate <=> 2-Dehydro-3-deoxy-6-phospho-D-gluconate + H2O (R02036, EC 4.2.1.12). Catalysed by phosphogluconate dehydratase: edd (KWG56_18115).
4) 2-Dehydro-3-deoxy-6-phospho-D-gluconate <=> D-Glyceraldehyde 3-phosphate + Pyruvate (R05605, EC 4.1.2.14). Catalysed by 2-dehydro-3-deoxyphosphogluconate aldolase / (4S)-4-hydroxy-2-oxoglutarate aldolase: KWG56_18075.

Assimilatory sulfate reduction, sulfate => H2S (module M00176, complete in this genome)
1) Sulfate <=> Adenylyl sulfate. ATP + Sulfate <=> Diphosphate + Adenylyl sulfate (R00529, EC 2.7.7.4). Catalysed by bifunctional enzyme CysN/CysC: cysN (KWG56_09980); sulfate adenylyltransferase subunit 2: cysD (KWG56_09985).
2) Adenylyl sulfate <=> 3'-Phosphoadenylyl sulfate. ATP + Adenylyl sulfate <=> ADP + 3'-Phosphoadenylyl sulfate (R00509, EC 2.7.1.25). Catalysed by bifunctional enzyme CysN/CysC: cysN.
3) 3'-Phosphoadenylyl sulfate <=> Sulfite. Thioredoxin + 3'-Phosphoadenylyl sulfate <=> Thioredoxin disulfide + Sulfite + Adenosine 3',5'-bisphosphate (R02021, EC 1.8.4.8). Catalysed by phosphoadenosine phosphosulfate reductase: KWG56_01895.
4) Sulfite <=> Hydrogen sulfide. Hydrogen sulfide + 3 NADP+ + 3 H2O <=> Sulfite + 3 NADPH + 3 H+ (R00858, EC 1.8.1.2). Catalysed by sulfite reductase (NADPH) flavoprotein alpha-component: KWG56_18230; sulfite reductase (NADPH) hemoprotein beta-component: KWG56_01890.

Glycine cleavage system (module M00621, complete in this genome)
1) Glycine + Lipoylprotein <=> [Protein]-S8-aminomethyldihydrolipoyllysine + CO2 (R03425, EC 1.4.4.2). Catalysed by glycine cleavage system P protein (glycine dehydrogenase): gcvP (KWG56_11835); glycine cleavage system P protein (glycine dehydrogenase) subunit 1: gcvPA (KWG56_09725); glycine cleavage system P protein (glycine dehydrogenase) subunit 2: gcvPB (KWG56_09730).
2) [Protein]-S8-aminomethyldihydrolipoyllysine + Tetrahydrofolate <=> Dihydrolipoylprotein + 5,10-Methylenetetrahydrofolate + Ammonia (R04125, EC 2.1.2.10). Catalysed by glycine cleavage system T protein (aminomethyltransferase): gcvT (KWG56_09710), gcvT (KWG56_11845).
3) Dihydrolipoylprotein <=> Lipoylprotein. Dihydrolipoylprotein + NAD+ <=> Lipoylprotein + NADH + H+ (R03815, EC 1.8.1.4). Catalysed by dihydrolipoyl dehydrogenase: lpdA.
4) From the substrate of step 2: Glycine + Tetrahydrofolate <=> Ammonia + 5,10-Methylenetetrahydrofolate. Glycine + Tetrahydrofolate + NAD+ <=> 5,10-Methylenetetrahydrofolate + Ammonia + CO2 + NADH + H+ (R01221, EC 1.4.1.27). Catalysed by glycine cleavage system P protein (glycine dehydrogenase): gcvP; glycine cleavage system P protein (glycine dehydrogenase) subunit 1: gcvPA; glycine cleavage system P protein (glycine dehydrogenase) subunit 2: gcvPB; dihydrolipoyl dehydrogenase: lpdA; glycine cleavage system T protein (aminomethyltransferase): gcvT; glycine cleavage system H protein: gcvH (KWG56_09715), gcvH (KWG56_11840).

Leucine biosynthesis, 2-oxoisovalerate => 2-oxoisocaproate (module M00432, complete in this genome)
1) 3-Methyl-2-oxobutanoic acid + Acetyl-CoA <=> alpha-Isopropylmalate. alpha-Isopropylmalate + CoA <=> Acetyl-CoA + 3-Methyl-2-oxobutanoic acid + H2O (R01213, EC 2.3.3.13). Catalysed by 2-isopropylmalate synthase: leuA (KWG56_12820).
2) alpha-Isopropylmalate => (2R,3S)-3-Isopropylmalate. alpha-Isopropylmalate <=> 2-Isopropylmaleate + H2O (R03968, EC 4.2.1.33). Catalysed by 3-isopropylmalate/(R)-2-methylmalate dehydratase large subunit: leuC (KWG56_10275); 3-isopropylmalate/(R)-2-methylmalate dehydratase small subunit: leuD (KWG56_10270). Then: (2R,3S)-3-Isopropylmalate <=> 2-Isopropylmaleate + H2O (R04001, EC 4.2.1.33). Catalysed by 3-isopropylmalate/(R)-2-methylmalate dehydratase large subunit: leuC; 3-isopropylmalate/(R)-2-methylmalate dehydratase small subunit: leuD.
3) (2R,3S)-3-Isopropylmalate <=> 4-Methyl-2-oxopentanoate. (2R,3S)-3-Isopropylmalate + NAD+ <=> (2S)-2-Isopropyl-3-oxosuccinate + NADH + H+ (R04426, EC 1.1.1.85). Catalysed by 3-isopropylmalate dehydrogenase: leuB (KWG56_10265). Then: 4-Methyl-2-oxopentanoate + CO2 <=> (2S)-2-Isopropyl-3-oxosuccinate (R01652). Non-enzymatic.

Fatty acid biosynthesis, initiation (module M00082, complete in this genome)
1) Acetyl-CoA <=> Malonyl-CoA. ATP + Acetyl-CoA + HCO3- <=> ADP + Orthophosphate + Malonyl-CoA (R00742, EC 6.4.1.2). Catalysed by acetyl-CoA carboxylase, biotin carboxylase subunit: accC (KWG56_03570); acetyl-CoA carboxylase carboxyl transferase subunit alpha: KWG56_03665; acetyl-CoA carboxylase carboxyl transferase subunit beta: accD (KWG56_12405); acetyl-CoA carboxylase biotin carboxyl carrier protein: accB (KWG56_03575).
2) Malonyl-CoA <=> Malonyl-[acyl-carrier protein]. Malonyl-CoA + Acyl-carrier protein <=> CoA + Malonyl-[acyl-carrier protein] (R01626, EC 2.3.1.39). Catalysed by [acyl-carrier-protein] S-malonyltransferase: fabD (KWG56_03760).
3) From the substrate of step 1: Acetyl-CoA <=> Acetyl-[acyl-carrier protein]. Reaction R01624. No gene is listed for this step.
4) Acetyl-[acyl-carrier protein] + Malonyl-[acyl-carrier protein] <=> Acetoacetyl-[acp]. Reaction R04355 (fabB, fabF), as in step 1 of module M00083.
Alternative to steps 3-4: Acetyl-CoA + Malonyl-[acyl-carrier protein] <=> Acetoacetyl-[acp]. Acetyl-CoA + Malonyl-[acyl-carrier protein] <=> Acetoacetyl-[acp] + CoA + CO2 (R10707, EC 2.3.1.180). Catalysed by 3-oxoacyl-[acyl-carrier-protein] synthase III: KWG56_03380, KWG56_05160.

dTDP-L-Rha biosynthesis, Glc-1P => dTDP-L-Rha (module M00793, complete in this genome)
1) D-Glucose 1-phosphate <=> dTDP-glucose. dTTP + D-Glucose 1-phosphate <=> Diphosphate + dTDP-glucose (R02328, EC 2.7.7.24). Catalysed by glucose-1-phosphate thymidylyltransferase: rfbA (KWG56_13065).
2) dTDP-glucose <=> dTDP-4-oxo-6-deoxy-D-glucose. dTDP-glucose <=> dTDP-4-oxo-6-deoxy-D-glucose + H2O (R06513, EC 4.2.1.46). Catalysed by dTDP-glucose 4,6-dehydratase: rfbB (KWG56_13055).
3) dTDP-4-oxo-6-deoxy-D-glucose <=> dTDP-4-dehydro-beta-L-rhamnose (R06514, EC 5.1.3.13). Catalysed by dTDP-4-dehydrorhamnose 3,5-epimerase: rfbC (KWG56_13050).
4) dTDP-4-dehydro-beta-L-rhamnose <=> dTDP-L-rhamnose. dTDP-L-rhamnose + NADP+ <=> dTDP-4-dehydro-beta-L-rhamnose + NADPH + H+ (R02777, EC 1.1.1.133). Catalysed by dTDP-4-dehydrorhamnose reductase: rfbD (KWG56_13060).

Lipoic acid biosynthesis, plants and bacteria, octanoyl-ACP => dihydrolipoyl-E2/H (module M00881, complete in this genome)
1) Octanoyl-[acp] <=> [Lipoyl-carrier protein E2]-N6-octanoyl-L-lysine. Octanoyl-[acp] + Lipoyl-carrier protein E2 <=> [Lipoyl-carrier protein E2]-N6-octanoyl-L-lysine + Acyl-carrier protein (R12427, EC 2.3.1.181). Catalysed by lipoyl(octanoyl) transferase: lipB (KWG56_06760).
2) [Lipoyl-carrier protein E2]-N6-octanoyl-L-lysine <=> Enzyme N6-(dihydrolipoyl)lysine. [Lipoyl-carrier protein E2]-N6-octanoyl-L-lysine + [Fe-S] cluster scaffold protein carrying a [4Fe-4S]2+ cluster + 2 S-Adenosyl-L-methionine + 2 Reduced [2Fe-2S] ferredoxin + 8 H+ <=> Enzyme N6-(dihydrolipoyl)lysine + [Fe-S] cluster scaffold protein + 2 Hydrogen sulfide + 4 Fe2+ + 2 L-Methionine + 2 5'-Deoxyadenosine + 2 Oxidized [2Fe-2S] ferredoxin (R12423, EC 2.8.1.8). Catalysed by lipoyl synthase: lipA (KWG56_06145).
3) From the substrate of step 1: Octanoyl-[acp] <=> [Glycine cleavage system H]-N6-octanoyl-L-lysine. Octanoyl-[acp] + Glycine cleavage system H <=> [Glycine cleavage system H]-N6-octanoyl-L-lysine + Acyl-carrier protein (R12428, EC 2.3.1.181). Catalysed by lipoyl(octanoyl) transferase: lipB.
4) [Glycine cleavage system H]-N6-octanoyl-L-lysine <=> Dihydrolipoylprotein. [Glycine cleavage system H]-N6-octanoyl-L-lysine + [Fe-S] cluster scaffold protein carrying a [4Fe-4S]2+ cluster + 2 S-Adenosyl-L-methionine + 2 Reduced [2Fe-2S] ferredoxin + 8 H+ <=> Dihydrolipoylprotein + [Fe-S] cluster scaffold protein + 2 Hydrogen sulfide + 4 Fe2+ + 2 L-Methionine + 2 5'-Deoxyadenosine + 2 Oxidized [2Fe-2S] ferredoxin (R12424, EC 2.8.1.8). Catalysed by lipoyl synthase: lipA.

GDP-DDmanHep biosynthesis, sedoheptulose-7P => GDP-DDmanHep (module M01028, complete in this genome)
1) Sedoheptulose 7-phosphate <=> D-glycero-alpha-D-manno-Heptose 7-phosphate (R09769, EC 5.3.1.28). Catalysed by D-sedoheptulose 7-phosphate isomerase: KWG56_04305.
2) D-glycero-alpha-D-manno-Heptose 7-phosphate <=> D-glycero-alpha-D-manno-Heptose 1,7-bisphosphate. D-glycero-alpha-D-manno-Heptose 7-phosphate + ATP <=> D-glycero-alpha-D-manno-Heptose 1,7-bisphosphate + ADP (R09770, EC 2.7.1.168). Catalysed by D-glycero-alpha-D-manno-heptose-7-phosphate kinase: KWG56_04310, KWG56_04315.
3) D-glycero-alpha-D-manno-Heptose 1,7-bisphosphate <=> D-glycero-alpha-D-manno-Heptose 1-phosphate. D-glycero-alpha-D-manno-Heptose 1,7-bisphosphate + H2O <=> D-glycero-alpha-D-manno-Heptose 1-phosphate + Orthophosphate (R09771, EC 3.1.3.83). Catalysed by D-glycero-D-manno-heptose 1,7-bisphosphate phosphatase: KWG56_04300, KWG56_16270.
4) D-glycero-alpha-D-manno-Heptose 1-phosphate <=> GDP-D-glycero-alpha-D-manno-heptose. D-glycero-alpha-D-manno-Heptose 1-phosphate + GTP <=> GDP-D-glycero-alpha-D-manno-heptose + Diphosphate (R09772, EC 2.7.7.71). Catalysed by D-glycero-alpha-D-manno-heptose 1-phosphate guanylyltransferase: KWG56_04320.

Proline biosynthesis, glutamate => proline (module M00015, complete in this genome)
1) L-Glutamate <=> L-Glutamyl 5-phosphate. ATP + L-Glutamate <=> ADP + L-Glutamyl 5-phosphate (R00239, EC 2.7.2.11). Catalysed by glutamate 5-kinase: proB (KWG56_11670).
2) L-Glutamyl 5-phosphate <=> L-Glutamate 5-semialdehyde. L-Glutamate 5-semialdehyde + Orthophosphate + NADP+ <=> L-Glutamyl 5-phosphate + NADPH + H+ (R03313, EC 1.2.1.41). Catalysed by glutamate-5-semialdehyde dehydrogenase: KWG56_11675.
3) L-Glutamate 5-semialdehyde <=> (S)-1-Pyrroline-5-carboxylate. L-Glutamate 5-semialdehyde <=> (S)-1-Pyrroline-5-carboxylate + H2O (R03314). Non-enzymatic.
4) (S)-1-Pyrroline-5-carboxylate <=> L-Proline. L-Proline + NADP+ <=> (S)-1-Pyrroline-5-carboxylate + NADPH + H+ (R01251, EC 1.5.1.2). Catalysed by pyrroline-5-carboxylate reductase: KWG56_01050.

Propanoyl-CoA metabolism, propanoyl-CoA => succinyl-CoA (module M00741, complete in this genome)
1) Propanoyl-CoA <=> (S)-Methylmalonyl-CoA. ATP + Propanoyl-CoA + HCO3- <=> ADP + Orthophosphate + (S)-Methylmalonyl-CoA (R01859, EC 6.4.1.3). Catalysed by propionyl-CoA carboxylase alpha subunit: KWG56_02025; propionyl-CoA carboxylase beta subunit: KWG56_02015.
2) (S)-Methylmalonyl-CoA <=> (R)-Methylmalonyl-CoA. (R)-Methylmalonyl-CoA <=> (S)-Methylmalonyl-CoA (R02765, EC 5.1.99.1). Catalysed by methylmalonyl-CoA/ethylmalonyl-CoA epimerase: mce (KWG56_02040).
3) (R)-Methylmalonyl-CoA <=> Succinyl-CoA (R00833, EC 5.4.99.2). Catalysed by methylmalonyl-CoA mutase: KWG56_02030, scpA (KWG56_02035).

UDP-Glc biosynthesis, Glc => UDP-Glc (module M00549, complete in this genome)
1) alpha-D-Glucose <=> alpha-D-Glucose 6-phosphate. ATP + alpha-D-Glucose <=> ADP + alpha-D-Glucose 6-phosphate (R01786, EC 2.7.1.2). Catalysed by glucokinase: glk (KWG56_18110).
2) alpha-D-Glucose 6-phosphate <=> D-Glucose 1-phosphate. D-Glucose 1-phosphate <=> alpha-D-Glucose 6-phosphate (R00959, EC 5.4.2.2). Catalysed by phosphoglucomutase: pgm (KWG56_11605); phosphomannomutase / phosphoglucomutase: KWG56_17510.
3) D-Glucose 1-phosphate <=> UDP-glucose. UTP + D-Glucose 1-phosphate <=> Diphosphate + UDP-glucose (R00289, EC 2.7.7.9). Catalysed by UTP--glucose-1-phosphate uridylyltransferase: galU (KWG56_17085).

Arginine biosynthesis, ornithine => arginine (module M00844, complete in this genome)
1) Carbamoyl phosphate + L-Ornithine <=> L-Citrulline. Carbamoyl phosphate + L-Ornithine <=> Orthophosphate + L-Citrulline (R01398, EC 2.1.3.3). Catalysed by ornithine carbamoyltransferase: argF (KWG56_13350).
2) L-Citrulline + L-Aspartate <=> N-(L-Arginino)succinate. ATP + L-Citrulline + L-Aspartate <=> AMP + Diphosphate + N-(L-Arginino)succinate (R01954, EC 6.3.4.5). Catalysed by argininosuccinate synthase: KWG56_13525.
3) N-(L-Arginino)succinate <=> L-Arginine + Fumarate. N-(L-Arginino)succinate <=> Fumarate + L-Arginine (R01086, EC 4.3.2.1). Catalysed by argininosuccinate lyase: argH (KWG56_13165).

Cysteine biosynthesis, serine => cysteine (module M00021, complete in this genome)
1) L-Serine <=> O-Acetyl-L-serine. L-Serine + Acetyl-CoA <=> O-Acetyl-L-serine + CoA (R00586, EC 2.3.1.30). Catalysed by serine O-acetyltransferase: cysE (KWG56_06865).
2) O-Acetyl-L-serine + Hydrogen sulfide <=> L-Cysteine. O-Acetyl-L-serine + Hydrogen sulfide <=> L-Cysteine + Acetate (R00897, EC 2.5.1.47). Catalysed by cysteine synthase: KWG56_01900, KWG56_07730, cysK (KWG56_10550).

C10-C20 isoprenoid biosynthesis, bacteria (module M00364, complete in this genome)
1) Dimethylallyl diphosphate + Isopentenyl diphosphate <=> Geranyl diphosphate. Dimethylallyl diphosphate + Isopentenyl diphosphate <=> Diphosphate + Geranyl diphosphate (R01658, EC 2.5.1.1). Catalysed by farnesyl diphosphate synthase: KWG56_01805.
2) Geranyl diphosphate + Isopentenyl diphosphate <=> trans,trans-Farnesyl diphosphate. Geranyl diphosphate + Isopentenyl diphosphate <=> Diphosphate + trans,trans-Farnesyl diphosphate (R02003, EC 2.5.1.10). Catalysed by farnesyl diphosphate synthase: KWG56_01805.
3) trans,trans-Farnesyl diphosphate + Isopentenyl diphosphate <=> Geranylgeranyl diphosphate. Reaction R02061. No gene is listed for this step.

Glutathione biosynthesis, glutamate => glutathione (module M00118, complete in this genome)
1) L-Glutamate <=> gamma-L-Glutamyl-L-cysteine. ATP + L-Glutamate + L-Cysteine <=> ADP + Orthophosphate + gamma-L-Glutamyl-L-cysteine (R00894, EC 6.3.2.2). Catalysed by glutamate---cysteine ligase: KWG56_11365.
2) gamma-L-Glutamyl-L-cysteine <=> Glutathione. ATP + gamma-L-Glutamyl-L-cysteine + Glycine <=> ADP + Orthophosphate + Glutathione (R00497, EC 6.3.2.3). Catalysed by glutathione synthase: gshB (KWG56_13595).

CAM (Crassulacean acid metabolism), light (module M00169, complete in this genome)
1) (S)-Malate <=> Pyruvate + CO2. (S)-Malate + NADP+ <=> Pyruvate + CO2 + NADPH + H+ (R00216, EC 1.1.1.40). Catalysed by malate dehydrogenase (oxaloacetate-decarboxylating)(NADP+): KWG56_14875.
2) Pyruvate <=> Phosphoenolpyruvate. ATP + Pyruvate + Orthophosphate <=> AMP + Phosphoenolpyruvate + Diphosphate (R00206, EC 2.7.9.1). Catalysed by pyruvate, orthophosphate dikinase: ppdK (KWG56_00485).

Proline degradation, proline => glutamate (module M00970, complete in this genome)
1) L-Proline <=> (S)-1-Pyrroline-5-carboxylate. L-Proline + Quinone <=> (S)-1-Pyrroline-5-carboxylate + Hydroquinone (R01253, EC 1.5.5.2). Catalysed by RHH-type transcriptional regulator, proline utilization regulon repressor / proline dehydrogenase / delta 1-pyrroline-5-carboxylate dehydrogenase: putA (KWG56_12970).
2) (S)-1-Pyrroline-5-carboxylate <=> L-Glutamate 5-semialdehyde. L-Glutamate 5-semialdehyde <=> (S)-1-Pyrroline-5-carboxylate + H2O (R03314). Non-enzymatic.
3) L-Glutamate 5-semialdehyde <=> L-Glutamate. L-Glutamate 5-semialdehyde + NADP+ + H2O <=> L-Glutamate + NADPH + H+ (R13148, EC 1.2.1.88). Catalysed by RHH-type transcriptional regulator, proline utilization regulon repressor / proline dehydrogenase / delta 1-pyrroline-5-carboxylate dehydrogenase: putA.

GDP-L-Fuc biosynthesis, GDP-Man => GDP-L-Fuc (module M01016, complete in this genome)
1) GDP-mannose <=> GDP-4-dehydro-6-deoxy-D-mannose. GDP-mannose <=> GDP-4-dehydro-6-deoxy-D-mannose + H2O (R00888, EC 4.2.1.47). Catalysed by GDPmannose 4,6-dehydratase: gmd (KWG56_14720).
2) GDP-4-dehydro-6-deoxy-D-mannose <=> GDP-L-fucose. GDP-L-fucose + NADP+ <=> GDP-4-dehydro-6-deoxy-D-mannose + NADPH + H+ (R05692, EC 1.1.1.271). Catalysed by GDP-L-fucose synthase: KWG56_14725.

UDP-GlcA/GalA biosynthesis, UDP-Glc => UDP-GlcA => UDP-GalA (module M00999, complete in this genome)
1) UDP-glucose <=> UDP-glucuronate. UDP-glucose + H2O + 2 NAD+ <=> UDP-glucuronate + 2 NADH + 2 H+ (R00286, EC 1.1.1.22). Catalysed by UDPglucose 6-dehydrogenase: KWG56_14770, KWG56_16710.
2) UDP-glucuronate <=> UDP-D-galacturonate (R01385, EC 5.1.3.6). Catalysed by UDP-glucuronate 4-epimerase: KWG56_16705.

UDP-Galf biosynthesis, UDP-Glc => UDP-Galf (module M01004, complete in this genome)
1) UDP-glucose <=> UDP-alpha-D-galactose (R00291, EC 5.1.3.2). Catalysed by UDP-glucose 4-epimerase: galE (KWG56_14950).
2) UDP-alpha-D-galactose <=> UDP-alpha-D-galactofuranose (R00505, EC 5.4.99.9). Catalysed by UDP-galactopyranose mutase: KWG56_01200, glf (KWG56_08830).

Pentose phosphate pathway (Pentose phosphate cycle) (module M00004, partly present)
1) beta-D-Glucose 6-phosphate <=> D-Glucono-1,5-lactone 6-phosphate. Reaction R02736 (zwf), as in step 1 of module M00008. Alternatively: beta-D-Glucose 6-phosphate + NAD+ <=> D-Glucono-1,5-lactone 6-phosphate + NADH + H+ (R10907, EC 1.1.1.363). Catalysed by glucose-6-phosphate 1-dehydrogenase: zwf.
2) D-Glucono-1,5-lactone 6-phosphate <=> 6-Phospho-D-gluconate. Reaction R02035 (pgl), as in step 2 of module M00008.
3) 6-Phospho-D-gluconate <=> D-Ribulose 5-phosphate. Reaction R01528 or R10221. No gene is listed for this step.
4) D-Ribulose 5-phosphate <=> D-Xylulose 5-phosphate. Reaction R01529 (rpe), as in step 4 of module M00007.
5) From the product of step 3: D-Ribulose 5-phosphate <=> D-Ribose 5-phosphate. Reaction R01056 (rpiA), as in step 5 of module M00007.
6) D-Ribose 5-phosphate + D-Xylulose 5-phosphate <=> Sedoheptulose 7-phosphate + D-Glyceraldehyde 3-phosphate. Reaction R01641 (tkt), as in step 3 of module M00007.
7) Sedoheptulose 7-phosphate + D-Glyceraldehyde 3-phosphate <=> D-Erythrose 4-phosphate + D-Fructose 6-phosphate. Reaction R08575 (KWG56_04295, fsa), as in step 2 of module M00007.
8) D-Erythrose 4-phosphate + D-Xylulose 5-phosphate <=> D-Fructose 6-phosphate + D-Glyceraldehyde 3-phosphate. Reaction R01067 (tkt), as in step 1 of module M00007.
9) D-Fructose 6-phosphate <=> alpha-D-Glucose 6-phosphate. alpha-D-Glucose 6-phosphate <=> D-Fructose 6-phosphate (R13199, EC 5.3.1.9). Catalysed by glucose-6-phosphate isomerase: pgi (KWG56_14290).
10) alpha-D-Glucose 6-phosphate <=> beta-D-Glucose 6-phosphate (R02739, EC 5.3.1.9). Catalysed by glucose-6-phosphate isomerase: pgi.

KDO2-lipid A biosynthesis, Raetz pathway, LpxL-LpxM type (module M00060, partly present)
1) UDP-N-acetyl-alpha-D-glucosamine <=> UDP-3-O-(3-hydroxytetradecanoyl)-N-acetylglucosamine. (3R)-3-Hydroxytetradecanoyl-[acyl-carrier protein] + UDP-N-acetyl-alpha-D-glucosamine <=> Acyl-carrier protein + UDP-3-O-(3-hydroxytetradecanoyl)-N-acetylglucosamine (R04567, EC 2.3.1.129). Catalysed by UDP-N-acetylglucosamine acyltransferase: lpxA (KWG56_04795).
2) UDP-3-O-(3-hydroxytetradecanoyl)-N-acetylglucosamine <=> UDP-3-O-(3-hydroxytetradecanoyl)-D-glucosamine. UDP-3-O-(3-hydroxytetradecanoyl)-N-acetylglucosamine + H2O <=> UDP-3-O-(3-hydroxytetradecanoyl)-D-glucosamine + Acetate (R04587, EC 3.5.1.108). Catalysed by UDP-3-O-[3-hydroxymyristoyl] N-acetylglucosamine deacetylase: lpxC (KWG56_01020).
3) UDP-3-O-(3-hydroxytetradecanoyl)-D-glucosamine <=> UDP-2,3-bis(3-hydroxytetradecanoyl)glucosamine. UDP-3-O-(3-hydroxytetradecanoyl)-D-glucosamine + (3R)-3-Hydroxytetradecanoyl-[acyl-carrier protein] <=> UDP-2,3-bis(3-hydroxytetradecanoyl)glucosamine + Acyl-carrier protein (R04550, EC 2.3.1.191). Catalysed by UDP-3-O-[3-hydroxymyristoyl] glucosamine N-acyltransferase: lpxD (KWG56_04785).
4) UDP-2,3-bis(3-hydroxytetradecanoyl)glucosamine <=> Lipid X. UDP-2,3-bis(3-hydroxytetradecanoyl)glucosamine + H2O <=> UMP + Lipid X (R04549, EC 3.6.1.54). Catalysed by UDP-2,3-diacylglucosamine hydrolase: lpxI (KWG56_04800).
5) UDP-2,3-bis(3-hydroxytetradecanoyl)glucosamine + Lipid X <=> Lipid A disaccharide. UDP-2,3-bis(3-hydroxytetradecanoyl)glucosamine + Lipid X <=> UDP + Lipid A disaccharide (R04606, EC 2.4.1.182). Catalysed by lipid-A-disaccharide synthase: lpxB (KWG56_04805).
6) Lipid A disaccharide <=> 2,3,2'3'-Tetrakis(3-hydroxytetradecanoyl)-D-glucosaminyl-1,6-beta-D-glucosamine 1,4'-bisphosphate. ATP + Lipid A disaccharide <=> ADP + 2,3,2'3'-Tetrakis(3-hydroxytetradecanoyl)-D-glucosaminyl-1,6-beta-D-glucosamine 1,4'-bisphosphate (R04657, EC 2.7.1.130). Catalysed by tetraacyldisaccharide 4'-kinase: lpxK (KWG56_09615).
7) 2,3,2'3'-Tetrakis(3-hydroxytetradecanoyl)-D-glucosaminyl-1,6-beta-D-glucosamine 1,4'-bisphosphate <=> 3-Deoxy-D-manno-octulosonyl-lipid IV(A). 2,3,2'3'-Tetrakis(3-hydroxytetradecanoyl)-D-glucosaminyl-1,6-beta-D-glucosamine 1,4'-bisphosphate + CMP-3-deoxy-D-manno-octulosonate <=> 3-Deoxy-D-manno-octulosonyl-lipid IV(A) + CMP (R04658, EC 2.4.99.12). Catalysed by 3-deoxy-D-manno-octulosonic-acid transferase: KWG56_09610.
8) 3-Deoxy-D-manno-octulosonyl-lipid IV(A) <=> KDO2-lipid IVA. 3-Deoxy-D-manno-octulosonyl-lipid IV(A) + CMP-3-deoxy-D-manno-octulosonate <=> KDO2-lipid IVA + CMP (R05074, EC 2.4.99.13). Catalysed by 3-deoxy-D-manno-octulosonic-acid transferase: KWG56_09610.
9) KDO2-lipid IVA <=> Lauroyl-KDO2-lipid IV(A). Dodecanoyl-[acyl-carrier protein] + KDO2-lipid IVA <=> Lauroyl-KDO2-lipid IV(A) + Acyl-carrier protein (R05146, EC 2.3.1.241). Catalysed by Kdo2-lipid IVA lauroyltransferase/acyltransferase: KWG56_09930.
10) Lauroyl-KDO2-lipid IV(A) <=> KDO2-lipid A. Reaction R05075. No gene is listed for this step.

Heme biosynthesis, plants and bacteria, glutamate => heme (module M00121, partly present)
1) L-Glutamate <=> L-Glutamyl-tRNA(Glu). tRNA(Glu) + L-Glutamate + ATP <=> L-Glutamyl-tRNA(Glu) + Diphosphate + AMP (R05578, EC 6.1.1.17). Catalysed by glutamyl-tRNA synthetase: gltX (KWG56_04820), gltX (KWG56_07430).
2) L-Glutamyl-tRNA(Glu) <=> (S)-4-Amino-5-oxopentanoate. Reaction R04109. No gene is listed for this step.
3) (S)-4-Amino-5-oxopentanoate <=> 5-Aminolevulinate. Reaction R02272. No gene is listed for this step.
4) 5-Aminolevulinate <=> Porphobilinogen. 2 5-Aminolevulinate <=> Porphobilinogen + 2 H2O (R00036, EC 4.2.1.24). Catalysed by porphobilinogen synthase: hemB (KWG56_05265).
5) Porphobilinogen <=> Hydroxymethylbilane. 4 Porphobilinogen + H2O <=> Hydroxymethylbilane + 4 Ammonia (R00084, EC 2.5.1.61). Catalysed by hydroxymethylbilane synthase: hemC (KWG56_17200).
6) Hydroxymethylbilane <=> Uroporphyrinogen III. Hydroxymethylbilane <=> Uroporphyrinogen III + H2O (R03165, EC 4.2.1.75). Catalysed by uroporphyrinogen-III synthase: KWG56_17195.
7) Uroporphyrinogen III <=> Coproporphyrinogen III. Uroporphyrinogen III <=> Coproporphyrinogen III + 4 CO2 (R03197, EC 4.1.1.37). Catalysed by uroporphyrinogen decarboxylase: hemE (KWG56_15075).
8) Coproporphyrinogen III <=> Protoporphyrinogen IX. Coproporphyrinogen III + Oxygen <=> Protoporphyrinogen IX + 2 CO2 + 2 H2O (R03220, EC 1.3.3.3). Catalysed by coproporphyrinogen III oxidase: hemF (KWG56_02095). Alternatively: Coproporphyrinogen III + 2 S-Adenosyl-L-methionine <=> Protoporphyrinogen IX + 2 CO2 + 2 L-Methionine + 2 5'-Deoxyadenosine (R06895, EC 1.3.98.3). Catalysed by oxygen-independent coproporphyrinogen III oxidase: hemN (KWG56_05475).
9) Protoporphyrinogen IX <=> Protoporphyrin. Protoporphyrinogen IX + 3 Acceptor <=> Protoporphyrin + 3 Reduced acceptor (R12605, EC 1.3.99.-). Catalysed by protoporphyrinogen IX oxidase: KWG56_15065.
10) Protoporphyrin <=> Heme. Protoporphyrin + Fe2+ <=> Heme + 2 H+ (R00310, EC 4.98.1.1). Catalysed by protoporphyrin/coproporphyrin ferrochelatase: hemH (KWG56_15070).

Riboflavin biosynthesis, plants and bacteria, GTP => riboflavin/FMN/FAD (module M00125, partly present)
1) GTP <=> 2,5-Diamino-6-(5-phospho-D-ribosylamino)pyrimidin-4(3H)-one. GTP + 4 H2O <=> Formate + 2,5-Diamino-6-(5-phospho-D-ribosylamino)pyrimidin-4(3H)-one + 2 Orthophosphate (R00425, EC 3.5.4.25). Catalysed by 3,4-dihydroxy 2-butanone 4-phosphate synthase / GTP cyclohydrolase II: ribB (KWG56_05210).
2) 2,5-Diamino-6-(5-phospho-D-ribosylamino)pyrimidin-4(3H)-one <=> 5-Amino-6-(5'-phosphoribosylamino)uracil. 2,5-Diamino-6-(5-phospho-D-ribosylamino)pyrimidin-4(3H)-one + H2O <=> 5-Amino-6-(5'-phosphoribosylamino)uracil + Ammonia (R03459, EC 3.5.4.26). Catalysed by diaminohydroxyphosphoribosylaminopyrimidine deaminase / 5-amino-6-(5-phosphoribosylamino)uracil reductase: ribD (KWG56_05220), KWG56_17520.
3) 5-Amino-6-(5'-phosphoribosylamino)uracil <=> 5-Amino-6-(5'-phospho-D-ribitylamino)uracil. 5-Amino-6-(5'-phospho-D-ribitylamino)uracil + NADP+ <=> 5-Amino-6-(5'-phosphoribosylamino)uracil + NADPH + H+ (R03458, EC 1.1.1.193). Catalysed by diaminohydroxyphosphoribosylaminopyrimidine deaminase / 5-amino-6-(5-phosphoribosylamino)uracil reductase: ribD, KWG56_17520.
4) 5-Amino-6-(5'-phospho-D-ribitylamino)uracil <=> 5-Amino-6-(1-D-ribitylamino)uracil. Reaction R07280. No gene is listed for this step.
5) New starting compound: D-Ribulose 5-phosphate <=> L-3,4-Dihydroxybutan-2-one 4-phosphate. D-Ribulose 5-phosphate <=> L-3,4-Dihydroxybutan-2-one 4-phosphate + Formate (R07281, EC 4.1.99.12). Catalysed by 3,4-dihydroxy 2-butanone 4-phosphate synthase / GTP cyclohydrolase II: ribB.
6) 5-Amino-6-(1-D-ribitylamino)uracil + L-3,4-Dihydroxybutan-2-one 4-phosphate <=> 6,7-Dimethyl-8-(D-ribityl)lumazine. 5-Amino-6-(1-D-ribitylamino)uracil + L-3,4-Dihydroxybutan-2-one 4-phosphate <=> 6,7-Dimethyl-8-(D-ribityl)lumazine + 2 H2O + Orthophosphate (R04457, EC 2.5.1.78). Catalysed by 6,7-dimethyl-8-ribityllumazine synthase: ribH (KWG56_05205).
7) 6,7-Dimethyl-8-(D-ribityl)lumazine <=> Riboflavin. 2 6,7-Dimethyl-8-(D-ribityl)lumazine <=> Riboflavin + 5-Amino-6-(1-D-ribitylamino)uracil (R00066, EC 2.5.1.9). Catalysed by riboflavin synthase: KWG56_05215.
8) Riboflavin <=> FMN. ATP + Riboflavin <=> ADP + FMN (R00549, EC 2.7.1.26). Catalysed by riboflavin kinase / FMN adenylyltransferase: KWG56_09955.
9) FMN <=> FAD. ATP + FMN <=> Diphosphate + FAD (R00161, EC 2.7.7.2). Catalysed by riboflavin kinase / FMN adenylyltransferase: KWG56_09955.

Pimeloyl-ACP biosynthesis, BioC-BioH pathway, malonyl-ACP => pimeloyl-ACP (module M00572, partly present)
1) Malonyl-[acyl-carrier protein] <=> Malonyl-[acp] methyl ester. Reaction R09543. No gene is listed for this step.
2) Malonyl-[acp] methyl ester <=> 3-Ketoglutaryl-[acp] methyl ester. Malonyl-[acp] methyl ester + Malonyl-[acyl-carrier protein] <=> 3-Ketoglutaryl-[acp] methyl ester + CO2 + Acyl-carrier protein (R10115, EC 2.3.1.179, 2.3.1.41). Catalysed by 3-oxoacyl-[acyl-carrier-protein] synthase I: fabB; 3-oxoacyl-[acyl-carrier-protein] synthase II: fabF.
